Reactions with no subsystem in Methylobacterium sp. (strain 4-46) (part 2 of 6)
Subsystem of Path2Models BMID000000141807, a genome-scale metabolic model of Methylobacterium sp. (strain 4-46). It holds 893 reactions and 775 genes.

reaction | equation | compartment | EC | gene rule | PMID
MNXR24116_i | H(+) + S-adenosyl-L-homocysteine + a [protein]-N5-methyl-L-glutamine <-> S-adenosyl-L-methionine + a [protein]-L-glutamine | intracellular | - | MetaCyc_GI2I_4802_MONOMER | -
MNXR61515_i | an alkylamine + a [protein]-L-glutamine <-> NH4(+) + a protein-N5-alkylglutamine | intracellular | 2.3.2.13 | MetaCyc_GI2I_2418_MONOMER or MetaCyc_GI2I_2419_MONOMER or MetaCyc_GI2I_4301_MONOMER | -
MNXR24220_i | 7 H(+) + nitrite + 6 a reduced cytochrome c552 <-> 6 an oxidized cytochrome c552 + NH4(+) + 2 H2O | intracellular | 1.7.2.2 | - | -
L-glutamate:ferredoxin oxidoreductase (deaminating) | 3 H(+) + NH4(+) + 2 reduced ferredoxin + 2-oxoglutarate <-> 2 oxidized ferredoxin + H2O + L-glutamate | intracellular | 1.4.7.1 | MetaCyc_GI2I_1822_MONOMER or MetaCyc_GI2I_1823_MONOMER | -
MNXR61480_i | CO(2) + 2 reduced ferredoxin + succinyl-CoA <-> CoA + 2 oxidized ferredoxin + 2-oxoglutarate | intracellular | 1.2.7.3 | - | -
phytanoyl-CoA, 2-oxoglutarate:oxygen oxidoreductase (2-hydroxylating) | CO(2) + succinate(2-) + 2-hydroxyphytanoyl-CoA(4-) <-> 2-oxoglutarate + dioxygen + phytanoyl-CoA(4-) | intracellular | 1.14.11.18 | MetaCyc_GI2I_15_MONOMER or MetaCyc_GI2I_325_MONOMER or MetaCyc_GI2I_1923_MONOMER | -
MNXR64142_i | CO(2) + succinate(2-) + a 2-hydroxy-3-methyl-branched 2,3,4-saturated fatty acyl-CoA <-> 2-oxoglutarate + dioxygen + a 3-methyl-branched 2,3,4-saturated fatty acyl-CoA | intracellular | 1.14.11.- | MetaCyc_GI2I_15_MONOMER or MetaCyc_GI2I_325_MONOMER or MetaCyc_GI2I_1923_MONOMER | -
MNXR64141_i | diphosphate(3-) + AMP + a 3-methyl-branched 2,3,4-saturated fatty acyl-CoA <-> CoA + ATP + a 3-methyl-branched 2,3,4-saturated fatty acid | intracellular | 6.2.1.- | MetaCyc_GI2I_4360_MONOMER or MetaCyc_GI2I_5422_MONOMER | -
MNXR3069_i | D-threo-isocitrate(3-) + NADP(+) <-> CO(2) + 2-oxoglutarate + NADPH | intracellular | 1.1.1.42 | MetaCyc_GI2I_2652_MONOMER | -
dTDP-4-amino-4,6-dideoxy-D-galactose:2-oxoglutarate aminotransferase | dTDP-4-amino-4,6-dideoxy-D-galactose + 2-oxoglutarate <-> dTDP-4-dehydro-6-deoxy-alpha-D-glucose + L-glutamate | intracellular | 2.6.1.-, 2.6.1.59 | MetaCyc_GI2I_1634_MONOMER | -
MNXR62712_i | H(+) + 2-oxoglutarate + an aminated amine donor <-> L-glutamate + a deaminated amine donor | intracellular | 2.6.1.- | - | -
MNXR37110_i | ATP + an N10-formyl-tetrahydrofolate + L-glutamate <-> ADP + an N10-formyl-tetrahydrofolate + phosphate | intracellular | 6.3.2.17 | MetaCyc_GI2I_480_MONOMER | -
MNXR22734_i | ADP + an N10-formyl-tetrahydrofolate + phosphate <-> a tetrahydrofolate-glutamate + ATP + formate | intracellular | 6.3.4.3 | MetaCyc_GI2I_3264_MONOMER | -
glycinamide ribonucleotide transformylase | H(+) + N(2)-formyl-N(1)-(5-phospho-D-ribosyl)glycinamide(2-) + ADP + phosphate <-> ATP + formate + N(1)-(5-phospho-D-ribosyl)glycinamide(1-) | intracellular | 2.1.2.- | MetaCyc_GI2I_5220_MONOMER | -
GTP 7,8-8,9-dihydrolase | H2O + GTP <-> H(+) + formate + 7,8-dihydroneopterin 3'-triphosphate(4-) | intracellular | 3.5.4.16 | MetaCyc_GI2I_6396_MONOMER | -
MNXR63855_i | formate + oxalyl-CoA(5-) <-> oxalate(2-) + formyl-CoA | intracellular | 2.8.3.16 | MetaCyc_GI2I_2592_MONOMER or MetaCyc_GI2I_4092_MONOMER or MetaCyc_GI2I_1243_MONOMER | -
MNXR62057_i | H(+) + oxalyl-CoA(5-) <-> CO(2) + formyl-CoA | intracellular | 4.1.1.8 | MetaCyc_GI2I_4096_MONOMER | -
MNXR61948_i | H2O + formyl-CoA <-> H(+) + CoA + formate | intracellular | 3.1.2.10 | - | -
MNXR63351_i | 2 H(+) + H2O + dioxygen + 4-Imidazolone-5-propanoate <-> NH4(+) + formate + 4-oxoglutaramate | intracellular | - | - | -
MNXR22864_i | H2O + formyl-isoglutamine <-> formate + L-isoglutamine | intracellular | - | - | -
MNXR22526_i | H(+) + formate + 5,6,7,8-tetrahydromethanopterin(3-) <-> N(5)-formyl-5,6,7,8-tetrahydromethanopterin(3-) + H2O | intracellular | - | MetaCyc_GI2I_5841_MONOMER | -
formate:acceptor oxidoreductase | H(+) + formate + an oxidized electron acceptor <-> CO(2) + AH2 | intracellular | 1.1.99.33 | MetaCyc_GI2I_3116_MONOMER or MetaCyc_GI2I_3294_MONOMER | -
MNXR62680_i | AH2 + (2E)-3-[(3aS,4S,5R,7aS)-5-hydroxy-7a-methyl-1-oxo-octahydro-1H-inden-4-yl]prop-2-enoyl-CoA <-> 5-hydroxy-3-[(3aS,4S,5R,7aS)-7a-methyl-1,5-dioxo-octahydro-1H-inden-4-yl]propanoyl-CoA + an oxidized electron acceptor | intracellular | 1.3.99.- | MetaCyc_GI2I_234_MONOMER | -
MNXR22342_i | H(+) + NADPH + 3-[(3aS,4S,7aS)-7a-methyl-1,5-dioxo-octahydro-1H-inden-4-yl]propanoyl-CoA <-> 5-hydroxy-3-[(3aS,4S,5R,7aS)-7a-methyl-1,5-dioxo-octahydro-1H-inden-4-yl]propanoyl-CoA + NADP(+) | intracellular | 1.1.1.145 | - | -
RXN-14050 | 1-pyrroline-3-hydroxy-5-carboxylate + NADP(+) + 2 H2O <-> NADPH + H(+) + 4-hydroxy-L-glutamate: C5H8NO5 | intracellular | - | MetaCyc_GI2I_2214_MONOMER | -
n-alkanal:NADP+ 2-oxidoreductase | H(+) + a 2-alkenal + NADPH <-> an n-alkanal + NADP(+) | intracellular | 1.3.1.74 | MetaCyc_GI2I_3066_MONOMER | -
RXN-13991 | a 7,8-dihydroxy-long-chain acyl-[acp]: + dioxygen + a reduced flavodoxin <-> 7-oxoheptanoyl-[acyl-carrier-protein]: + an n-alkanal + 2 H2O + an oxidized flavodoxin | intracellular | - | - | -
RXN-13834 | acyl-[acyl-carrier protein] + 2 a reduced flavodoxin + 3 dioxygen <-> a pimelyl-[acp] + an n-alkanal + 2 an oxidized flavodoxin + 3 H2O + H(+) | intracellular | - | - | -
RXN-13837 | 7-oxoheptanoyl-[acyl-carrier-protein]: + an oxidized flavodoxin + H2O <-> a pimelyl-[acp] + a reduced flavodoxin + H(+) | intracellular | - | - | -
MNXR21513_i | H(+) + a pimelyl-[acp] + methanol <-> a pimelyl-[acp] methyl ester + H2O | intracellular | 3.1.1.85 | - | -
MNXR21512_i | H(+) + an enoylpimelyl-[acp] methyl ester + NADPH <-> a pimelyl-[acp] methyl ester + NADP(+) | intracellular | 1.3.1.10 | - | -
RXN-14014 | (4S)-4-hydroxy-2,3,4,5-tetrahydro-(2S)-dipicolinate + NADPH + H(+) <-> (S)-2,3,4,5-tetrahydrodipicolinate(2-) + NADP(+) + H2O | intracellular | - | MetaCyc_GI2I_2078_MONOMER | -
MNXR62581_i | H(+) + plastoquinone-9 + NADPH <-> plastoquinol-9 + NADP(+) | intracellular | 1.6.5.2 | - | -
MNXR22015_i | plastoquinol-9 + 9,9',15-tri-cis-zeta-carotene <-> plastoquinone-9 + 15,9'-di-cis-phytofluene | intracellular | 1.3.5.5 | MetaCyc_GI2I_3184_MONOMER or MetaCyc_GI2I_3729_MONOMER or MetaCyc_GI2I_3770_MONOMER or MetaCyc_GI2I_5253_MONOMER | -
MNXR22014_i | plastoquinol-9 + 15,9'-di-cis-phytofluene <-> plastoquinone-9 + 15-cis-phytoene | intracellular | 1.3.5.5 | MetaCyc_GI2I_3184_MONOMER or MetaCyc_GI2I_3729_MONOMER or MetaCyc_GI2I_3770_MONOMER or MetaCyc_GI2I_5253_MONOMER | -
MNXR21412_i | 2 plastoquinol-9 + 9,9',15-tri-cis-zeta-carotene <-> 2 plastoquinone-9 + 15-cis-phytoene | intracellular | 1.3.5.5 | MetaCyc_GI2I_3184_MONOMER or MetaCyc_GI2I_3729_MONOMER or MetaCyc_GI2I_3770_MONOMER or MetaCyc_GI2I_5253_MONOMER | -
MNXR26753_i | 2 plastoquinol-9 + dioxygen <-> 2 plastoquinone-9 + 2 H2O + 4 hnu | intracellular | 1.10.3.9 | MetaCyc_GI2I_4435_MONOMER or MetaCyc_GI2I_4444_MONOMER | -
MNXR62927_i | 2 trans,trans,cis-Geranylgeranyl diphosphate <-> 2 diphosphate(3-) + 15-cis-phytoene | intracellular | 2.5.1.32 | MetaCyc_GI2I_2507_MONOMER or MetaCyc_GI2I_3771_MONOMER | -
MNXR63945_i | H(+) + diphosphate(3-) + GTP <-> H(+) + guanosine 3'-diphosphate 5'-triphosphate + H2O | intracellular | 3.1.7.2 | MetaCyc_GI2I_31_MONOMER | -
MNXR24017_i | diphosphate(3-) + a carboxy-adenylated-[ThiS sulfur-carrier protein] <-> a ThiS sulfur-carrier protein + ATP | intracellular | 2.7.7.73 | - | -
MNXR24802_i | 2-iminoacetate + 1-deoxy-D-xylulose 5-phosphate(2-) + a thiocarboxy-adenylated-[ThiS-Protein] <-> a ThiS sulfur-carrier protein + 2 H2O + (R,Z)- 2-(2-carboxy-4-methylthiazol-5(2H)-ylidene)ethyl phosphate | intracellular | 2.8.1.10 | - | -
MNXR62641_i | 2 H(+) + 2-Methyl-4-amino-5-hydroxymethylpyrimidine diphosphate + (R,Z)- 2-(2-carboxy-4-methylthiazol-5(2H)-ylidene)ethyl phosphate <-> diphosphate(3-) + CO(2) + thiamine(1+) monophosphate(2-) | intracellular | 2.5.1.3 | MetaCyc_GI2I_4993_MONOMER | -
MNXR19386_i | CoA + CO(2) + an acetoacetyl-[acp] <-> acetyl-CoA(4-) + a malonyl-[acp] | intracellular | 2.3.1.180 | MetaCyc_GI2I_174_MONOMER or MetaCyc_GI2I_2240_MONOMER | -
MNXR37884_i | CO(2) + a 3-oxo-myristoyl-[acp] + holo-[acyl-carrier protein] <-> a dodecanoyl-[acp] + a malonyl-[acp] | intracellular | 2.3.1.41 | MetaCyc_GI2I_6305_MONOMER | -
MNXR37881_i | CO(2) + a 3-oxo-octanoyl-[acp] + holo-[acyl-carrier protein] <-> a malonyl-[acp] + a hexanoyl-[acp] | intracellular | 2.3.1.41 | MetaCyc_GI2I_6305_MONOMER | -
MNXR24531_i | CoA + CO(2) + a 3-oxo-behenoyl-[acp] <-> icosanoyl-CoA(4-) + a malonyl-[acp] | intracellular | 2.3.1.41 | MetaCyc_GI2I_170_MONOMER or MetaCyc_GI2I_172_MONOMER or MetaCyc_GI2I_174_MONOMER or MetaCyc_GI2I_320_MONOMER or MetaCyc_GI2I_2240_MONOMER or MetaCyc_GI2I_3225_MONOMER or MetaCyc_GI2I_6305_MONOMER | -
MNXR37882_i | CO(2) + a 3-oxo-decanoyl-[acp] + holo-[acyl-carrier protein] <-> an octanoyl-[acp] + a malonyl-[acp] | intracellular | 2.3.1.41 | MetaCyc_GI2I_6305_MONOMER | -
MNXR63794_i | H(+) + an octanoyl-[acp] + malonyl-CoA <-> CoA + CO(2) + a 3-oxo-decanoyl-[acp] | intracellular | 2.3.1.41 | MetaCyc_GI2I_170_MONOMER or MetaCyc_GI2I_172_MONOMER or MetaCyc_GI2I_320_MONOMER or MetaCyc_GI2I_3225_MONOMER or MetaCyc_GI2I_6305_MONOMER | -
MNXR23871_i | H(+) + NADPH + a 3-oxo-decanoyl-[acp] <-> NADP(+) + an (R)-3-hydroxydecanoyl-[acp] | intracellular | 1.1.1.100 | MetaCyc_GI2I_3227_MONOMER | -
MNXR20342_i | H2O + a trans-Δ2-decenoyl-[acp] <-> an (R)-3-hydroxydecanoyl-[acp] | intracellular | 4.2.1.59 | MetaCyc_GI2I_4908_MONOMER | -
MNXR5632_i | H(+) + oxalatosuccinate(3-) + NADPH <-> D-threo-isocitrate(3-) + NADP(+) | intracellular | 1.1.1.-, 1.1.1.42 | MetaCyc_GI2I_2652_MONOMER | -
MNXR3074_i | D-threo-isocitrate(3-) <-> succinate(2-) + glyoxylate | intracellular | 4.1.3.1 | MetaCyc_GI2I_1945_MONOMER | -
MNXR22522_i | 2 H2O + acetyl-CoA(4-) <-> 5 H(+) + CoA + glyoxylate | intracellular | - | - | -
MNXR62931_i | H(+) + 2-iminoacetate + H2O <-> NH4(+) + glyoxylate | intracellular | 1.4.3.19 | - | -
sarcosine:oxygen oxidoreductase (deaminating) | H2O + sarcosine + dioxygen <-> hydrogen peroxide + methylammonium + glyoxylate | intracellular | 1.4.3.19 | MetaCyc_GI2I_6853_MONOMER | -
N-ethylglycine:oxygen oxidoreductase (deaminating) | H2O + N-ethylglycine zwitterion + dioxygen <-> hydrogen peroxide + glyoxylate + ethylamine | intracellular | 1.4.3.19 | MetaCyc_GI2I_6853_MONOMER | -
glycine:NAD+ oxidoreductase (deaminating) | H2O + glycine + NAD(+) <-> H(+) + NADH(2-) + NH4(+) + glyoxylate | intracellular | 1.4.1.1, 1.4.1.10 | MetaCyc_GI2I_3560_MONOMER | -
MNXR23954_i | H(+) + NADH(2-) + a trans hexadecenoyl-[acp] <-> a palmitoyl-[acp] + NAD(+) | intracellular | 1.3.1.9 | - | -
RXN3O-1803 | a palmitoyl-[acp] + a malonyl-[acp] <-> a 3-oxo-stearoyl-[acp] + CO(2) + holo-[acyl-carrier protein] | intracellular | - | MetaCyc_GI2I_6305_MONOMER | -
MNXR63788_i | H(+) + a palmitoyl-[acp] + malonyl-CoA <-> a 3-oxo-stearoyl-[acp] + CoA + CO(2) | intracellular | 2.3.1.41 | MetaCyc_GI2I_170_MONOMER or MetaCyc_GI2I_172_MONOMER or MetaCyc_GI2I_320_MONOMER or MetaCyc_GI2I_3225_MONOMER or MetaCyc_GI2I_6305_MONOMER | -
MNXR23932_i | H(+) + a 3-oxo-stearoyl-[acp] + NADPH <-> a (R)-3-hydroxystearoyl-[acp] + NADP(+) | intracellular | 1.1.1.100 | - | -
MNXR23933_i | a trans-octadec-2-enoyl-[acp] + H2O <-> a (R)-3-hydroxystearoyl-[acp] | intracellular | 4.2.1.59 | - | -
(6E)-8-oxogeraniol:NADP+ oxidoreductase | H(+) + (6E)-8-oxogeranial + NADPH <-> (6E)-8-oxogeraniol + NADP(+) | intracellular | 1.1.1.-, 1.1.1.324 | - | -
(6E)-8-hydroxygeranial:NADP+ oxidoreductase | H(+) + (6E)-8-oxogeranial + NADPH <-> (6E)-8-hydroxygeranial + NADP(+) | intracellular | 1.1.1.-, 1.1.1.324 | - | -
MNXR32099_i | H(+) + NADPH + precorrin-6A <-> NADP(+) + precorrin-6B | intracellular | 1.3.1.54 | MetaCyc_GI2I_2456_MONOMER | -
MNXR62624_i | H(+) + β-ketovaleryl-CoA + NADPH <-> (R)-3-hydroxyvaleryl-CoA + NADP(+) | intracellular | 1.1.1.36 | MetaCyc_GI2I_1256_MONOMER or MetaCyc_GI2I_5338_MONOMER | -
MNXR62894_i | H(+) + 3-oxo-fatty acyl-CoA(4-) + NADPH <-> NADP(+) + a (3R)-3-hydroxyacyl-CoA | intracellular | 1.1.1.36 | MetaCyc_GI2I_1256_MONOMER or MetaCyc_GI2I_5338_MONOMER | -
MNXR20609_i | a (3R)-3-hydroxyacyl-CoA <-> a (3S)-3-hydroxyacyl-CoA | intracellular | 5.1.2.3 | MetaCyc_GI2I_3309_MONOMER | -
MNXR61444_i | H(+) + NADH(2-) + 3-oxo-fatty acyl-CoA(4-) <-> a (3S)-3-hydroxyacyl-CoA + NAD(+) | intracellular | 1.1.1.211, 1.1.1.35 | MetaCyc_GI2I_235_MONOMER | -
MNXR20333_i | H2O + a trans-2-enoyl-CoA <-> a (3S)-3-hydroxyacyl-CoA | intracellular | 4.2.1.17, 4.2.1.74 | MetaCyc_GI2I_1314_MONOMER or MetaCyc_GI2I_1347_MONOMER or MetaCyc_GI2I_1784_MONOMER or MetaCyc_GI2I_2383_MONOMER or MetaCyc_GI2I_4651_MONOMER or MetaCyc_GI2I_4659_MONOMER or MetaCyc_GI2I_6915_MONOMER | -
MNXR22345_i | H(+) + NADH(2-) + 3-[(3aS,4S,5R,7aS)-5-hydroxy-7a-methyl-1-oxo-octahydro-1H-inden-4-yl]-3-oxopropanoyl-CoA <-> NAD(+) + 3-[(3aS,4S,5R,7aS)-5-hydroxy-7a-methyl-1-oxo-octahydro-1H-inden-4-yl]-3-hydroxypropanoyl-CoA | intracellular | 1.1.1.35 | - | -
MNXR22344_i | H2O + (2E)-3-[(3aS,4S,5R,7aS)-5-hydroxy-7a-methyl-1-oxo-octahydro-1H-inden-4-yl]prop-2-enoyl-CoA <-> 3-[(3aS,4S,5R,7aS)-5-hydroxy-7a-methyl-1-oxo-octahydro-1H-inden-4-yl]-3-hydroxypropanoyl-CoA | intracellular | 4.2.1.- | - | -
MNXR23953_i | H(+) + NADH(2-) + a trans tetradec-2-enoyl-[acp] <-> a myristoyl-[acp] + NAD(+) | intracellular | 1.3.1.9 | - | -
MNXR63797_i | H(+) + a myristoyl-[acp] + malonyl-CoA <-> CoA + CO(2) + a 3-oxo-palmitoyl-[acp] | intracellular | 2.3.1.41 | MetaCyc_GI2I_170_MONOMER or MetaCyc_GI2I_172_MONOMER or MetaCyc_GI2I_320_MONOMER or MetaCyc_GI2I_3225_MONOMER or MetaCyc_GI2I_6305_MONOMER | -
MNXR37885_i | CO(2) + a 3-oxo-palmitoyl-[acp] + holo-[acyl-carrier protein] <-> a myristoyl-[acp] + a malonyl-[acp] | intracellular | 2.3.1.41 | - | -
MNXR37202_i | (KDO)2-(palmitoleoyl-myristoyl)-lipid A + holo-[acyl-carrier protein] <-> a myristoyl-[acp] + (KDO)2-(palmitoleoyl)-lipid IVA | intracellular | 2.3.1.- | - | -
MNXR37201_i | holo-[acyl-carrier protein] + Kdo2-lipid A(6-) <-> (KDO)2-(lauroyl)-lipid IVA + a myristoyl-[acp] | intracellular | 2.3.1.- | - | -
MNXR37325_i | H2O + a myristoyl-[acp] <-> myristate + holo-[acyl-carrier protein] | intracellular | 3.1.2.14 | MetaCyc_GI2I_169_MONOMER | -
MNXR37883_i | CO(2) + a 3-oxo-dodecanoyl-[acp] + holo-[acyl-carrier protein] <-> a decanoyl-[acp] + a malonyl-[acp] | intracellular | 2.3.1.41 | MetaCyc_GI2I_6305_MONOMER | -
MNXR63795_i | H(+) + a decanoyl-[acp] + malonyl-CoA <-> CoA + CO(2) + a 3-oxo-dodecanoyl-[acp] | intracellular | 2.3.1.41 | MetaCyc_GI2I_170_MONOMER or MetaCyc_GI2I_172_MONOMER or MetaCyc_GI2I_320_MONOMER or MetaCyc_GI2I_3225_MONOMER or MetaCyc_GI2I_6305_MONOMER | -
MNXR23874_i | H(+) + NADPH + a 3-oxo-dodecanoyl-[acp] <-> a (R)-3-hydroxydodecanoyl-[acp] + NADP(+) | intracellular | 1.1.1.100 | MetaCyc_GI2I_3227_MONOMER | -
MNXR23875_i | H2O + a trans dodec-2-enoyl-[acp] <-> a (R)-3-hydroxydodecanoyl-[acp] | intracellular | 4.2.1.59 | - | -
MNXR63284_i | H(+) + NADPH + acetoacetyl-CoA <-> (R)-3-hydroxybutanoyl-CoA(4-) + NADP(+) | intracellular | 1.1.1.36 | - | -
reduced-riboflavin:NADP+ oxidoreductase | 2 H(+) + riboflavin + NADPH <-> H(+) + reduced riboflavin + NADP(+) | intracellular | 1.5.1.30, 1.5.1.41 | MetaCyc_GI2I_1372_MONOMER or MetaCyc_GI2I_2192_MONOMER or MetaCyc_GI2I_5186_MONOMER | -
MNXR63636_i | H(+) + NADPH + succinyl-CoA <-> CoA + 4-oxobutanoate + NADP(+) | intracellular | 1.2.1.76 | MetaCyc_GI2I_791_MONOMER | -
MNXR24132_i | H(+) + a trans-Δ3-cis-Δ5-dodecenoyl-[acp] + NADPH <-> a cis-Δ5-dodecenoyl-[acp] + NADP(+) | intracellular | 1.3.1.10 | - | -
MNXR37315_i | a 3-oxo-cis-Δ7-tetradecenoyl-[acp] + CO(2) + holo-[acyl-carrier protein] <-> a cis-Δ5-dodecenoyl-[acp] + a malonyl-[acp] | intracellular | 2.3.1.41 | MetaCyc_GI2I_170_MONOMER or MetaCyc_GI2I_172_MONOMER or MetaCyc_GI2I_320_MONOMER or MetaCyc_GI2I_3225_MONOMER or MetaCyc_GI2I_6305_MONOMER | -
MNXR64018_i | a cis-delta19-C38:1-[acp] + a malonyl-[acp] <-> a cis-delta21-3-oxo-C40:1-[acp] + CO(2) + holo-[acyl-carrier protein] | intracellular | 2.3.1.41 | MetaCyc_GI2I_6305_MONOMER | -
MNXR64043_i | H(+) + a cis-delta21-3-oxo-C40:1-[acp] + NADPH <-> a cis-delta21-3-hydroxyC40:1-[acp] + NADP(+) | intracellular | 1.1.1.100 | MetaCyc_GI2I_3227_MONOMER | -
RXN0-7021 | 2-dehydro-L-idonate + NADPH + H(+) <-> L-idonate + NADP(+) | intracellular | - | MetaCyc_GI2I_2244_MONOMER | -
RXN0-7020 | 2,5-didehydro-D-gluconate + NADPH + H(+) <-> 2-dehydro-L-idonate + NADP(+) | intracellular | - | MetaCyc_GI2I_5031_MONOMER | -
5-dehydro-D-gluconate:NADP+ 2-oxidoreductase | H(+) + NADPH + 2,5-didehydro-D-gluconate <-> NADP(+) + 5-dehydro-D-gluconate | intracellular | 1.1.1.-, 1.1.1.215 | MetaCyc_GI2I_2244_MONOMER | -
MNXR21508_i | H(+) + an enoylglutaryl-[acp] methyl ester + NADPH <-> a glutaryl-[acp] methyl ester + NADP(+) | intracellular | 1.3.1.10 | - | -
MNXR37413_i | a 3-oxo-pimelyl-[acp] methyl ester + CO(2) + holo-[acyl-carrier protein] <-> a glutaryl-[acp] methyl ester + a malonyl-[acp] | intracellular | 2.3.1.41 | MetaCyc_GI2I_6305_MONOMER | -
MNXR37880_i | CO(2) + a 3-oxo-hexanoyl-[acp] + holo-[acyl-carrier protein] <-> a butyryl-[acp] + a malonyl-[acp] | intracellular | 2.3.1.41 | MetaCyc_GI2I_6305_MONOMER | -
MNXR63792_i | H(+) + a butyryl-[acp] + malonyl-CoA <-> CoA + CO(2) + a 3-oxo-hexanoyl-[acp] | intracellular | 2.3.1.41 | MetaCyc_GI2I_170_MONOMER or MetaCyc_GI2I_172_MONOMER or MetaCyc_GI2I_320_MONOMER or MetaCyc_GI2I_3225_MONOMER or MetaCyc_GI2I_6305_MONOMER | -
MNXR23864_i | H(+) + NADPH + a 3-oxo-hexanoyl-[acp] <-> an (R)-3-hydroxyhexanoyl-[acp] + NADP(+) | intracellular | 1.1.1.100 | - | -
MNXR23865_i | H2O + a trans hex-2-enoyl-[acp] <-> an (R)-3-hydroxyhexanoyl-[acp] | intracellular | 4.2.1.59 | - | -
MNXR36761_i | H2O + NADP(+) + 6-methoxy-2-octaprenylhydroquinone <-> H(+) + 2-methoxy-6-(all-trans-octaprenyl)phenol + dioxygen + NADPH | intracellular | 1.14.13.- | MetaCyc_GI2I_5565_MONOMER | -
MNXR23209_i | 2 H2O + 2 3-(2-propenoic acid)-o-benzoquinone <-> dioxygen + 2 cis-caffeate | intracellular | 1.10.3.1 | MetaCyc_GI2I_5394_MONOMER | -
catechol:oxygen oxidoreductase | 2 H2O + 2 1,2-benzoquinone <-> 2 catechol + dioxygen | intracellular | 1.10.3.1, 1.14.18.1 | MetaCyc_GI2I_5394_MONOMER | -
MNXR26404_i | dioxygen + L-tyrosine zwitterion <-> L-dopaquinone zwitterion + H2O | intracellular | 1.14.18.1 | MetaCyc_GI2I_5394_MONOMER | -
R09996 | dioxygen + dinitrogen <-> 2 nitric oxide | intracellular | - | - | -
MNXR62553_i | H2O + dinitrogen oxide + a menaquinone <-> 2 nitric oxide + a menaquinol | intracellular | 1.7.5.2 | - | -
MNXR52426_i | 2 H(+) + nitrite + H2O + a menaquinone <-> 2 H(+) + nitrate + a menaquinol | intracellular | 1.7.5.1 | MetaCyc_GI2I_1027_MONOMER or MetaCyc_GI2I_1029_MONOMER or MetaCyc_GI2I_5749_MONOMER or MetaCyc_GI2I_5750_MONOMER | -
MNXR63934_i | protoporphyrinogen(2-) + 3 a menaquinone <-> 3 a menaquinol + Protoporphyrin | intracellular | 1.3.5.3 | - | -
MNXR52112_i | succinate(2-) + a menaquinone <-> a menaquinol + fumarate(2-) | intracellular | 1.3.5.4 | MetaCyc_GI2I_1949_MONOMER | -
MNXR52452_i | a menaquinol + oxaloacetate <-> a menaquinone + (S)-malate | intracellular | 1.1.5.4 | - | -
MNXR22505_i | L-canavanine + fumarate(2-) <-> canavaninosuccinate | intracellular | 4.3.2.1 | MetaCyc_GI2I_6056_MONOMER | -
MNXR20784_i | H(+) + canavaninosuccinate + diphosphate(3-) + AMP <-> O-ureidohomoserine + ATP + L-aspartate(1-) | intracellular | 6.3.4.5 | MetaCyc_GI2I_6192_MONOMER or MetaCyc_GI2I_6722_MONOMER | -
MNXR23556_i | carbamoyl phosphate(2-) + L-canaline <-> O-ureidohomoserine + phosphate | intracellular | 2.1.3.- | MetaCyc_GI2I_6612_MONOMER | -
MNXR62049_i | nitrite + ferricytochrome <-> nitrate + ferrocytochrome | intracellular | 1.9.6.1 | MetaCyc_GI2I_1027_MONOMER or MetaCyc_GI2I_1029_MONOMER or MetaCyc_GI2I_5749_MONOMER or MetaCyc_GI2I_5750_MONOMER | -
nitric oxide, NADPH2:oxygen oxidoreductase | H(+) + 2 nitrate + NADP(+) <-> 2 nitric oxide + 2 dioxygen + NADPH | intracellular | 1.14.12.17 | MetaCyc_GI2I_2887_MONOMER | -
MNXR33293_i | hydrogen peroxide + D-galacto-hexodialdose <-> beta-D-galactose + dioxygen | intracellular | 1.1.3.9 | MetaCyc_GI2I_1405_MONOMER | -
MNXR22117_i | H2O + XLXG xyloglucan oligosaccharide <-> beta-D-galactose + XXXG xyloglucan oligosaccharide | intracellular | 3.2.1.23 | MetaCyc_GI2I_86_MONOMER | -
MNXR22118_i | 2 H2O + XLLG xyloglucan oligosaccharide <-> 2 beta-D-galactose + XXXG xyloglucan oligosaccharide | intracellular | 3.2.1.23 | MetaCyc_GI2I_86_MONOMER | -
MNXR61892_i | H2O + alpha-lactose <-> beta-D-glucose + beta-D-galactose | intracellular | 3.2.1.108, 3.2.1.23 | MetaCyc_GI2I_86_MONOMER | -
MNXR19762_i | beta-D-glucose + a debranched limit dextrin <-> a limit dextrin with short branches + H2O | intracellular | 3.2.1.33 | MetaCyc_GI2I_5381_MONOMER | -
MNXR63669_i | limit dextrin <-> a limit dextrin with short branches | intracellular | 2.4.1.25 | MetaCyc_GI2I_6891_MONOMER | -
MNXR39733_i | beta-D-glucose + alpha-maltoheptaose <-> alpha-maltohexaose + beta-maltose | intracellular | - | MetaCyc_GI2I_6891_MONOMER | -
MNXR39720_i | H2O + alpha-maltotriose <-> beta-maltose + alpha-D-glucose | intracellular | 3.2.1.20 | MetaCyc_GI2I_6889_MONOMER | -
MNXR39730_i | beta-D-glucose + alpha-maltotetraose <-> alpha-maltotriose + beta-maltose | intracellular | 2.4.1.25 | MetaCyc_GI2I_6891_MONOMER | -
MNXR62566_i | linear maltodextrin + alpha-D-glucose <-> linear maltodextrin + beta-maltose | intracellular | 2.4.1.25 | MetaCyc_GI2I_6891_MONOMER | -
1,4-alpha-D-Glucan:orthophosphate alpha-D-glucosyltransferase | linear maltodextrin + phosphate <-> linear maltodextrin + alpha-D-glucose 1-phosphate(2-) | intracellular | 2.4.1.1 | MetaCyc_GI2I_3103_MONOMER | -
MNXR61690_i | alpha,alpha-trehalose + linear maltodextrin <-> a maltooligosyl-trehalose | intracellular | 3.2.1.141 | MetaCyc_GI2I_2642_MONOMER or MetaCyc_GI2I_3104_MONOMER or MetaCyc_GI2I_3511_MONOMER or MetaCyc_GI2I_4315_MONOMER or MetaCyc_GI2I_6890_MONOMER or MetaCyc_GI2I_6892_MONOMER | -
MNXR61837_i | linear maltodextrin <-> a maltooligosyl-trehalose | intracellular | 5.4.99.15 | MetaCyc_GI2I_6891_MONOMER | -
MNXR62565_i | starch + H2O <-> D-glucopyranose + linear maltodextrin + beta-maltose | intracellular | 3.2.1.- | MetaCyc_GI2I_2642_MONOMER or MetaCyc_GI2I_3104_MONOMER or MetaCyc_GI2I_3511_MONOMER or MetaCyc_GI2I_4315_MONOMER or MetaCyc_GI2I_6890_MONOMER | -
MNXR63227_i | H2O + glycogen <-> linear maltodextrin | intracellular | 3.2.1.68 | MetaCyc_GI2I_4926_MONOMER | -
MNXR61672_i | starch + H2O <-> glucose + beta-maltose | intracellular | 3.2.1.1 | MetaCyc_GI2I_2642_MONOMER or MetaCyc_GI2I_3104_MONOMER or MetaCyc_GI2I_3511_MONOMER or MetaCyc_GI2I_4315_MONOMER or MetaCyc_GI2I_6890_MONOMER | -
MNXR36980_i | alpha,alpha-trehalose <-> beta-maltose | intracellular | 5.4.99.16 | MetaCyc_GI2I_6889_MONOMER | -
D-Glucose-1-phosphate phosphohydrolase | H2O + alpha-D-glucose 1-phosphate(2-) <-> D-glucopyranose + phosphate | intracellular | 3.1.3.10 | - | -
MNXR62592_i | alpha-maltotriose + glucan <-> D-glucopyranose + glucan | intracellular | 2.4.1.25 | MetaCyc_GI2I_6891_MONOMER | -
MNXR63785_i | H(+) + UDP + alpha,alpha-trehalose <-> D-glucopyranose + UDP-D-glucose(2-) | intracellular | - | MetaCyc_GI2I_6889_MONOMER | -
MNXR61899_i | cellulose + UDP <-> cellulose + UDP-D-glucose(2-) | intracellular | 2.4.1.12 | MetaCyc_GI2I_107_MONOMER or MetaCyc_GI2I_3541_MONOMER | -
MNXR49662_i | cellodextrin <-> cellulose + H2O | intracellular | 3.2.1.4 | MetaCyc_GI2I_1085_MONOMER or MetaCyc_GI2I_1522_MONOMER or MetaCyc_GI2I_1524_MONOMER or MetaCyc_GI2I_5420_MONOMER or MetaCyc_GI2I_6047_MONOMER or MetaCyc_GI2I_105_MONOMER or MetaCyc_GI2I_1074_MONOMER or MetaCyc_GI2I_3448_MONOMER | -
MNXR62549_i | H(+) + UDP + solasodine 3-O-β-D-glucopyranoside <-> UDP-D-glucose(2-) + solasodine | intracellular | 2.4.1.173 | MetaCyc_GI2I_2917_MONOMER | -
MNXR58176_i | H(+) + stigmasterol 3-O-β-D-glucoside + UDP <-> UDP-D-glucose(2-) + phytosterol | intracellular | 2.4.1.173 | MetaCyc_GI2I_2917_MONOMER | -
MNXR62550_i | H(+) + 3-O-β-D-glucosyl-brassicasterol + UDP <-> brassicasterol + UDP-D-glucose(2-) | intracellular | 2.4.1.173 | MetaCyc_GI2I_2917_MONOMER | -
MNXR62552_i | H(+) + 3-O-β-D-glucosyl-β-sitosterol + UDP <-> sitosterol + UDP-D-glucose(2-) | intracellular | 2.4.1.173 | MetaCyc_GI2I_2917_MONOMER | -
MNXR62551_i | H(+) + UDP + cholesteryl beta-D-glucoside <-> cholesterol + UDP-D-glucose(2-) | intracellular | 2.4.1.173 | MetaCyc_GI2I_2917_MONOMER | -
MNXR64185_i | H(+) + an O-glucosylsterol + UDP <-> UDP-D-glucose(2-) + sterol | intracellular | 2.4.1.173 | MetaCyc_GI2I_2917_MONOMER | -
MNXR37458_i | UDP-D-glucose(2-) + ditrans,octacis-undecaprenyl phosphate <-> α-D-glucopyranosyl-diphosphoundecaprenol + UMP(2-) | intracellular | 2.7.8.31 | MetaCyc_GI2I_5044_MONOMER | -
MNXR61617_i | UMP(2-) + α-D-galactosyl-diphosphoundecaprenol <-> ditrans,octacis-undecaprenyl phosphate + UDP-alpha-D-galactose | intracellular | 2.7.8.6 | MetaCyc_GI2I_2980_MONOMER | -
UDP-N-acetyl-D-glucosamine:undecaprenyl-phosphate N-acetyl-D-glucosamine phosphotransferase | UDP-N-acetyl-alpha-D-glucosamine(2-) + ditrans,octacis-undecaprenyl phosphate <-> N-acetyl-D-glucosaminyldiphospho-ditrans,octacis-undecaprenol + UMP(2-) | intracellular | 2.7.8.33 | - | -
RXN-14025 | UMP(2-) + H2O <-> uridine + phosphate | intracellular | - | - | -
MNXR62269_i | UDP-N-acetylmuramoyl-L-alanyl-D-glutamyl-6-carboxy-L-lysyl-D-alanyl-D-alanine + trans,octacis-decaprenyl phosphate <-> N-acetylmuramoyl-pentapeptide-diphospho-decaprenol + UMP(2-) | intracellular | 2.7.8.- | MetaCyc_GI2I_259_MONOMER | -
MNXR62270_i | H(+) + N-acetylglucosamine--N-acetylmuramyl-(pentapeptide) pyrophosphoryl-decaprenol + UDP <-> N-acetylmuramoyl-pentapeptide-diphospho-decaprenol + UDP-N-acetyl-alpha-D-glucosamine(2-) | intracellular | 2.4.1.227 | MetaCyc_GI2I_6785_MONOMER | -
MNXR62354_i | H(+) + N-acetylmuramoyl-L-alanyl-D-glutamyl-L-lysyl-D-alanine-diphosphoundecaprenyl-N-acetylglucosamine + UDP <-> N-acetylmuramoyl-L-alanyl-γ-D-glutamyl-L-lysyl- D-alanyl-diphosphoundecaprenol + UDP-N-acetyl-alpha-D-glucosamine(2-) | intracellular | 2.4.1.227 | MetaCyc_GI2I_6785_MONOMER | -
MNXR37391_i | ditrans,octacis-undecaprenyl phosphate + UDP-N-acetylmuramoyl-L-alanyl-γ-D-glutamyl-L-lysyl-D-alanine <-> N-acetylmuramoyl-L-alanyl-γ-D-glutamyl-L-lysyl- D-alanyl-diphosphoundecaprenol + UMP(2-) | intracellular | 2.7.8.13 | MetaCyc_GI2I_259_MONOMER | -
MNXR36198_i | UDP-N-acetylmuramoyl-L-alanyl-gamma-D-glutamyl-L-lysyl-D-alanyl-D-alanine(3-) + ditrans,octacis-undecaprenyl phosphate <-> undecaprenyldiphosphonato-N-acetylmuramoyl-L-alanyl-D-gamma-glutamyl-L-lysyl-D-alanyl-D-alanine + UMP(2-) | intracellular | 2.7.8.13 | MetaCyc_GI2I_259_MONOMER | -
MNXR38095_i | UDP-N-acetyl-alpha-D-glucosamine(2-) + an (3R)-3-hydroxymyristoyl-[acp] <-> UDP-3-O-[(3R)-3-hydroxytetradecanoyl]-N-acetyl-alpha-D-glucosamine + holo-[acyl-carrier protein] | intracellular | 2.3.1.129 | MetaCyc_GI2I_648_MONOMER | -
MNXR37316_i | a 3-oxo-cis-Δ9-hexadecenoyl-[acp] + CO(2) + holo-[acyl-carrier protein] <-> a cis-Δ7-tetradecenoyl-[acp] + a malonyl-[acp] | intracellular | 2.3.1.41 | MetaCyc_GI2I_6305_MONOMER | -
MNXR20967_i | H(+) + a trans-Δ3-cis-Δ7-tetradecenoyl-[acp] + NADPH <-> a cis-Δ7-tetradecenoyl-[acp] + NADP(+) | intracellular | 1.3.1.10 | - | -
MNXR20971_i | H(+) + a trans-Δ3-cis-Δ9-hexadecenoyl-[acp] + NADPH <-> NADP(+) + a palmitoleoyl-[acp] | intracellular | 1.3.1.10 | - | -
MNXR36778_i | a 3-oxo-cis-vaccenoyl-[acp] + CO(2) + holo-[acyl-carrier protein] <-> a palmitoleoyl-[acp] + a malonyl-[acp] | intracellular | 2.3.1.179 | - | -
MNXR37224_i | (KDO)2-(palmitoleoyl)-lipid IVA + holo-[acyl-carrier protein] <-> a palmitoleoyl-[acp] + (KDO)2-lipid IVA | intracellular | 2.3.1.- | - | -
MNXR63514_i | 2 H2O + a palmitoleoyl-[acp] + an oxidized electron acceptor <-> AH2 + dioxygen + a palmitoyl-[acp] | intracellular | 1.14.99.- | - | -
MNXR63946_i | H(+) + H2O + (Z)-3-aminoacrylate + an oxidized electron acceptor <-> AH2 + (Z)-3-aminoperacrylic acid | intracellular | - | - | -
hydrogen:(acceptor) oxidoreductase | AH2 <-> an oxidized electron acceptor + H2 | intracellular | 1.12.1.2, 1.12.2.1, 1.12.99.6 | - | -
AMP,sulfite:acceptor oxidoreductase (adenosine-5'-phosphosulfate-forming) | 2 H(+) + AMP + HSO(3)(-) + an oxidized electron acceptor <-> AH2 + adenosine 5'-phosphosulfate | intracellular | 1.8.99.2 | MetaCyc_GI2I_5545_MONOMER | -
MNXR62055_i | H2O + 3-demethylubiquinol-8 + an oxidized electron acceptor <-> 5-methoxy-2-methyl-3-octaprenylhydroquinone + AH2 + dioxygen | intracellular | 1.14.-.- | MetaCyc_GI2I_5565_MONOMER | -
MNXR36762_i | H(+) + 5-methoxy-2-methyl-3-octaprenylhydroquinone + S-adenosyl-L-homocysteine <-> S-adenosyl-L-methionine + 6-methoxy-2-octaprenylhydroquinone | intracellular | 2.1.1.201 | MetaCyc_GI2I_6327_MONOMER | -